One carbon pool by folate in an organism or community that the file does not name
Subsystem of SRR9220259.asm1 (Gibbons-Lab/2021_microbiome_course_data), a genome-scale metabolic model of an organism or community that the file does not name. It holds 3 reactions and 5 genes.
The model file names no subsystems; reactions are grouped by the subsystem or pathway that their identifiers have in BiGG, VMH, KEGG or MetaCyc, so a group may be only a fragment of its pathway.

- 7,8-Dihydrofolate + H+ + NADH => NAD+ + 5,6,7,8-Tetrahydrofolate in the cytosol. Dihydrofolate reductase (NAD+) (EC 1.5.1.3), encoded by k141_220_47 or k141_255_63.
- S Aminomethyldihydrolipoylprotein CH6NS2X + 5,6,7,8-Tetrahydrofolate => Dihydrolipolprotein H2S2X + 5,10-Methylenetetrahydrofolate + Ammonium in the cytosol. Glycine cleavage complex (EC 2.1.2.10), encoded by k141_75_21 or (k141_75_21 and k141_75_22).
- N1-(5-Phospho-D-ribosyl)glycinamide + H2O + 5,10-Methenyltetrahydrofolate => N2-Formyl-N1-(5-phospho-D-ribosyl)glycinamide + 2 H+ + 5,6,7,8-Tetrahydrofolate in the cytosol. FGFT_1, encoded by k141_99_43.

Genes: k141_220_47, k141_255_63, k141_99_43, k141_75_21, k141_75_22